KBase model GCF_000831485.1: Pentose phosphate pathway
Organism: Streptococcus iniae
13 reactions and 17 genes.
The model file names no subsystems; reactions are grouped by the subsystem or pathway that their identifiers have in BiGG, VMH, KEGG or MetaCyc, so a group may be only a fragment of its pathway.

1. ATP:D-ribose 5-phosphotransferase, EC 2.7.1.15
   ATP + D-Ribose <=> ADP + H+ + ribose-5-phosphate  (cytosol)
   Genes: rbsK
   KEGG R01051

2. D-ribose-5-phosphate aldose-ketose-isomerase, EC 5.3.1.6
   ribose-5-phosphate <=> D-Ribulose5-phosphate  (cytosol)
   Genes: rpiA
   KEGG R01056

3. D-Ribulose-5-phosphate 3-epimerase, EC 5.1.3.1
   D-Ribulose5-phosphate <=> D-Xylulose5-phosphate  (cytosol)
   Genes: rpe
   KEGG R01529

4. Sedoheptulose-7-phosphate:D-glyceraldehyde-3-phosphate glycolaldehyde transferase, EC 2.2.1.1
   Glyceraldehyde3-phosphate + Sedoheptulose7-phosphate <=> ribose-5-phosphate + D-Xylulose5-phosphate  (cytosol)
   Genes: tkt or SI82_RS09725 or SI82_RS09730
   KEGG R01641

5. ATP:D-ribose-5-phosphate diphosphotransferase, EC 2.7.6.1
   ATP + ribose-5-phosphate <=> AMP + H+ + PRPP  (cytosol)
   Genes: SI82_RS05230 and SI82_RS00255
   KEGG R01049

6. D-Ribose 1,5-phosphomutase, EC 5.4.2.2, 5.4.2.7
   Ribose 1-phosphate <=> ribose-5-phosphate  (cytosol)
   Genes: SI82_RS04205
   KEGG R01057

7. ATP:2-dehydro-3-deoxy-D-gluconate 6-phosphotransferase, EC 2.7.1.178, 2.7.1.45
   ATP + 2-keto-3-deoxygluconate <=> ADP + H+ + 2-Keto-3-deoxy-6-phosphogluconate  (cytosol)
   Genes: SI82_RS01245 and SI82_RS03430
   KEGG R01541

8. 2-dehydro-3-deoxy-D-gluconate-6-phosphate D-glyceraldehyde-3-phosphate-lyase, EC 4.1.2.-, 4.1.2.14
   2-Keto-3-deoxy-6-phosphogluconate <=> Pyruvate + Glyceraldehyde3-phosphate  (cytosol)
   Genes: SI82_RS01240 and SI82_RS03440
   KEGG R05605

9. sedoheptulose-7-phosphate:D-glyceraldehyde-3-phosphate glyceronetransferase, EC 2.2.1.2
   Glyceraldehyde3-phosphate + Sedoheptulose7-phosphate <=> D-fructose-6-phosphate + D-Erythrose4-phosphate  (cytosol)
   Genes: SI82_RS01025 and fsa
   KEGG R08575

10. 2-deoxy-D-ribose-5-phosphate acetaldehyde-lyase (D-glyceraldehyde-3-phosphate-forming), EC 4.1.2.4
   deoxyribose-5-phosphate <=> Acetaldehyde + Glyceraldehyde3-phosphate  (cytosol)
   Genes: deoC
   KEGG R01066

11. 6-Phospho-D-glucono-1,5-lactone lactonohydrolase, EC 3.1.1.31
   H2O + 6-phospho-D-glucono-1-5-lactone => H+ + 6-Phospho-D-gluconate  (cytosol)
   Genes: SI82_RS03930
   KEGG R02035

12. 2-Deoxy-D-ribose 1-phosphate 1,5-phosphomutase, EC 5.4.2.7
   deoxyribose-1-phosphate <=> deoxyribose-5-phosphate  (cytosol)
   Genes: SI82_RS04205
   KEGG R02749

13. Deoxyribokinase, EC 2.7.1.15
   ADP + H+ + deoxyribose-5-phosphate <=> ATP + Thyminose  (cytosol)
   Genes: rbsK
   KEGG R02750

Genes: SI82_RS01240, SI82_RS03440, rpiA, rbsK, SI82_RS01245, SI82_RS03430, rpe, SI82_RS03930, SI82_RS01025, fsa, SI82_RS04205, deoC, SI82_RS05230, SI82_RS00255, tkt, SI82_RS09725, SI82_RS09730